AGORA2 Escherichia coli TW15901: Starch and sucrose metabolism
Organism: Escherichia coli TW15901
20 reactions and 14 genes.

1. Amylomaltase (maltotriose), EC 2.4.1.25
   Maltose + maltotriose → D-glucose + Maltotetraose  (cytosol)
   Genes: BD75_RS05190
   MetaNetX MNXR94163

2. Maltose phosphorylase, EC 2.4.1.8
   Maltose + phosphate ⇌ beta D-Glucose 1-phosphate + D-glucose  (cytosol)
   Genes: BD75_RS14955 and BD75_RS14955
   MetaNetX MNXR93724

3. alpha,alpha-Trehalose:orthophosphate beta-D-glucosyltransferase, EC 2.4.1.64
   phosphate + Trehalose ⇌ beta D-Glucose 1-phosphate + D-glucose  (cytosol)
   Genes: BD75_RS14955 and BD75_RS14955
   MetaNetX MNXR93767

4. Amylomaltase (maltotetraose), EC 2.4.1.25
   Maltose + Maltotetraose → D-glucose + maltopentaose  (cytosol)
   Genes: BD75_RS05190
   MetaNetX MNXR94164

5. Amylomaltase (maltopentaose), EC 2.4.1.25
   Maltose + maltopentaose → D-glucose + Maltohexaose  (cytosol)
   Genes: BD75_RS05190
   MetaNetX MNXR94165

6. Amylomaltase (maltohexaose), EC 2.4.1.25
   Maltose + Maltohexaose → D-glucose + maltoheptaose  (cytosol)
   Genes: BD75_RS05190
   MetaNetX MNXR94166

7. Maltodextrin phosphorylase (maltoheptaose), EC 2.4.1.1
   maltoheptaose + phosphate ⇌ D-Glucose 1-phosphate + Maltohexaose  (cytosol)
   Genes: BD75_RS05185
   MetaNetX MNXR39736

8. Maltodextrin phosphorylase (maltopentaose), EC 2.4.1.1
   maltopentaose + phosphate ⇌ D-Glucose 1-phosphate + Maltotetraose  (cytosol)
   Genes: BD75_RS05185
   MetaNetX MNXR83380

9. Maltodextrin phosphorylase (maltohexaose), EC 2.4.1.1
   Maltohexaose + phosphate ⇌ D-Glucose 1-phosphate + maltopentaose  (cytosol)
   Genes: BD75_RS05185
   MetaNetX MNXR39735

10. 1,4-beta-D-Glucan glucohydrolase, reversible, EC 3.2.1.21
   cellobiose + H2O ⇌ 2 beta D-glucose  (cytosol)
   Genes: BD75_RS17935
   MetaNetX MNXR14507

11. glycogen synthase (ADPGlc), EC 2.4.1.21
   ADP alpha-D-glucoside(2-) → ADP + Glycogen + H+  (cytosol)
   Genes: BD75_RS05135
   MetaNetX MNXR80378

12. glycogen phosphorylase
   Glycogen + phosphate → D-Glucose 1-phosphate  (cytosol)
   Genes: BD75_RS05185 or BD75_RS05140
   MetaNetX MNXR93939

13. Alpha-Glucosidase, EC 3.2.1.20
   H2O + Maltose → 2 D-glucose  (cytosol)
   Genes: BD75_RS20350
   KEGG R00028; MetaNetX MNXR101350

14. maltose-6-phosphate hydrolase, EC 3.2.1.122
   H2O + Maltose 6-phosphate → D-Glucose 6-phosphate + D-glucose  (cytosol)
   MetaNetX MNXR93691

15. alpha,alpha-trehalose-phosphate synthase (UDP-forming), EC 2.4.1.15
   D-Glucose 6-phosphate + UDPglucose → H+ + alpha,alpha-Trehalose 6-phosphate + UDP  (cytosol)
   Genes: BD75_RS12320
   MetaNetX MNXR69996

16. trehalose-6-phosphate hydrolase, EC 3.2.1.93
   H2O + alpha,alpha-Trehalose 6-phosphate → D-Glucose 6-phosphate + D-glucose  (cytosol)
   Genes: BD75_RS00805
   MetaNetX MNXR93690

17. trehalose-phosphatase, EC 3.1.3.12
   H2O + alpha,alpha-Trehalose 6-phosphate → phosphate + Trehalose  (cytosol)
   Genes: BD75_RS12315
   MetaNetX MNXR5121

18. Alpha, Alpha-Trehalase, EC 3.2.1.28
   H2O + Trehalose → 2 D-glucose  (cytosol)
   Genes: BD75_RS15670 or BD75_RS04705
   KEGG R06103; MetaNetX MNXR95163

19. maltose O-acetyltransferase, EC 2.3.1.79
   Acetyl-CoA + Maltose ⇌ Acetyl-maltose + CoA  (cytosol)
   Genes: BD75_RS20070
   MetaNetX MNXR3392

20. UDPglucose Pyrophosphohydrolase, EC 3.6.1.45, 3.6.1.8, 3.6.1.9
   H2O + UDPglucose → D-Glucose 1-phosphate + 2 H+ + UMP  (cytosol)
   Genes: BD75_RS19965
   KEGG R00287; MetaNetX MNXR105070

Genes: BD75_RS05190, BD75_RS17935, BD75_RS05185, BD75_RS05140, BD75_RS05135, BD75_RS20350, BD75_RS20070, BD75_RS14955, BD75_RS00805, BD75_RS12315, BD75_RS12320, BD75_RS15670, BD75_RS04705, BD75_RS19965